# Biosynthesis of amino acids - Acidobacterium capsulatum
KEGG pathway aca01230
Organism: Acidobacterium capsulatum (Prokaryotes > Bacteria > Acidobacteriota > Acidobacterium)
Projected from a reference pathway through KEGG orthologs, so not all of it need apply to this organism.
Class: Pathway map

This map presents a modular architecture of the biosynthesis pathways of twenty amino acids, which may be viewed as consisting of the core part and its extensions. The core part is the KEGG module for conversion of three-carbon compounds from glyceraldehyde-3P to pyruvate, together with the pathways around serine and glycine. This KEGG module is the most conserved one in the KEGG MODULE database and is found in almost all the completely sequenced genomes. The extensions are the pathways containing the reaction modules RM001, RM033, RM032, and RM002 for biosynthesis of branched-chain amino acids (left) and basic amino acids (bottom), and the pathways for biosynthesis of histidine and aromatic amino acids (top right). It is interesting to note that the so-called essential amino acids that cannot be synthesized in human and other organisms generally appear in these extensions. Furthermore, the bottom extension of basic amino acids appears to be most divergent containing multiple pathways for lysine biosynthesis and multiple gene sets for arginine biosynthesis.

Valine/isoleucine biosynthesis, pyruvate => valine / 2-oxobutanoate => isoleucine (module M00019, complete in this genome):
(1) Pyruvate => (S)-2-Acetolactate. (S)-2-Acetolactate + CO2 <=> 2 Pyruvate (R00226, EC 2.2.1.6). Catalysed by acetolactate synthase I/II/III large subunit: ivlB1 (ACP_0577), ivlB2 (ACP_3466); acetolactate synthase I/III small subunit: ilvN (ACP_3465).
(2) (S)-2-Acetolactate <=> 3-Hydroxy-3-methyl-2-oxobutanoic acid (R05071, EC 1.1.1.86). Catalysed by ketol-acid reductoisomerase: ilvC (ACP_3464).
(3) 3-Hydroxy-3-methyl-2-oxobutanoic acid => (R)-2,3-Dihydroxy-3-methylbutanoate. (R)-2,3-Dihydroxy-3-methylbutanoate + NADP+ <=> 3-Hydroxy-3-methyl-2-oxobutanoic acid + NADPH + H+ (R04440, EC 1.1.1.86). Catalysed by ketol-acid reductoisomerase: ilvC.
  Alternative to steps 2-3: (S)-2-Acetolactate => (R)-2,3-Dihydroxy-3-methylbutanoate. (R)-2,3-Dihydroxy-3-methylbutanoate + NADP+ <=> (S)-2-Acetolactate + NADPH + H+ (R04439, EC 1.1.1.86). Catalysed by ketol-acid reductoisomerase: ilvC.
(4) (R)-2,3-Dihydroxy-3-methylbutanoate => 3-Methyl-2-oxobutanoic acid. (R)-2,3-Dihydroxy-3-methylbutanoate <=> 3-Methyl-2-oxobutanoic acid + H2O (R04441, EC 4.2.1.9). Catalysed by dihydroxy-acid dehydratase: ilvD (ACP_3467).
(5) 3-Methyl-2-oxobutanoic acid <=> L-Valine. L-Valine + 2-Oxoglutarate <=> 3-Methyl-2-oxobutanoic acid + L-Glutamate (R01214, EC 2.6.1.42). Catalysed by branched-chain amino acid aminotransferase: ilvE (ACP_2474).
(6) New starting compound: 2-Oxobutanoate => (S)-2-Aceto-2-hydroxybutanoate. Pyruvate + 2-Oxobutanoate <=> (S)-2-Aceto-2-hydroxybutanoate + CO2 (R08648, EC 2.2.1.6). Catalysed by acetolactate synthase I/II/III large subunit: ivlB1, ivlB2; acetolactate synthase I/III small subunit: ilvN.
(7) (S)-2-Aceto-2-hydroxybutanoate <=> (R)-3-Hydroxy-3-methyl-2-oxopentanoate (R05069, EC 1.1.1.86). Catalysed by ketol-acid reductoisomerase: ilvC.
(8) (R)-3-Hydroxy-3-methyl-2-oxopentanoate => (R)-2,3-Dihydroxy-3-methylpentanoate. (R)-2,3-Dihydroxy-3-methylpentanoate + NADP+ <=> (R)-3-Hydroxy-3-methyl-2-oxopentanoate + NADPH + H+ (R05068, EC 1.1.1.86). Catalysed by ketol-acid reductoisomerase: ilvC.
(9) (R)-2,3-Dihydroxy-3-methylpentanoate => (S)-3-Methyl-2-oxopentanoic acid. (R)-2,3-Dihydroxy-3-methylpentanoate <=> (S)-3-Methyl-2-oxopentanoic acid + H2O (R05070, EC 4.2.1.9). Catalysed by dihydroxy-acid dehydratase: ilvD.
(10) (S)-3-Methyl-2-oxopentanoic acid <=> L-Isoleucine. L-Isoleucine + 2-Oxoglutarate <=> (S)-3-Methyl-2-oxopentanoic acid + L-Glutamate (R02199, EC 2.6.1.42). Catalysed by branched-chain amino acid aminotransferase: ilvE.

Shikimate pathway, phosphoenolpyruvate + erythrose-4P => chorismate (module M00022, complete in this genome):
(1) Phosphoenolpyruvate + D-Erythrose 4-phosphate => 2-Dehydro-3-deoxy-D-arabino-heptonate 7-phosphate. Phosphoenolpyruvate + D-Erythrose 4-phosphate + H2O <=> 2-Dehydro-3-deoxy-D-arabino-heptonate 7-phosphate + Orthophosphate (R01826, EC 2.5.1.54). Catalysed by 3-deoxy-7-phosphoheptulonate synthase: ACP_1272; 3-deoxy-7-phosphoheptulonate synthase: aroF1 (ACP_1767), aroF2 (ACP_2753).
(2) 2-Dehydro-3-deoxy-D-arabino-heptonate 7-phosphate => 3-Dehydroquinate. 2-Dehydro-3-deoxy-D-arabino-heptonate 7-phosphate <=> 3-Dehydroquinate + Orthophosphate (R03083, EC 4.2.3.4). Catalysed by 3-dehydroquinate synthase: aroB (ACP_3135).
(3) 3-Dehydroquinate => 3-Dehydroshikimate. 3-Dehydroquinate <=> 3-Dehydroshikimate + H2O (R03084, EC 4.2.1.10). Catalysed by 3-dehydroquinate dehydratase / shikimate dehydrogenase: ACP_2227.
(4) 3-Dehydroshikimate => Shikimate. Shikimate + NADP+ <=> 3-Dehydroshikimate + NADPH + H+ (R02413, EC 1.1.1.25). Catalysed by 3-dehydroquinate dehydratase / shikimate dehydrogenase: ACP_2227.
(5) Shikimate => Shikimate 3-phosphate. ATP + Shikimate <=> ADP + Shikimate 3-phosphate (R02412, EC 2.7.1.71). Catalysed by shikimate kinase: ACP_0950.
(6) Shikimate 3-phosphate => 5-O-(1-Carboxyvinyl)-3-phosphoshikimate. Phosphoenolpyruvate + Shikimate 3-phosphate <=> Orthophosphate + 5-O-(1-Carboxyvinyl)-3-phosphoshikimate (R03460, EC 2.5.1.19). Catalysed by 3-phosphoshikimate 1-carboxyvinyltransferase: aroA (ACP_0159).
(7) 5-O-(1-Carboxyvinyl)-3-phosphoshikimate => Chorismate. 5-O-(1-Carboxyvinyl)-3-phosphoshikimate <=> Chorismate + Orthophosphate (R01714, EC 4.2.3.5). Catalysed by chorismate synthase: aroC (ACP_3127).

Ornithine biosynthesis, glutamate => ornithine (module M00028, complete in this genome):
(1) L-Glutamate => N-Acetyl-L-glutamate. Acetyl-CoA + L-Glutamate <=> CoA + N-Acetyl-L-glutamate (R00259, EC 2.3.1.1). Catalysed by glutamate N-acetyltransferase / amino-acid N-acetyltransferase: argJ (ACP_0361).
(2) N-Acetyl-L-glutamate => N-Acetyl-L-glutamate 5-phosphate. ATP + N-Acetyl-L-glutamate <=> ADP + N-Acetyl-L-glutamate 5-phosphate (R02649, EC 2.7.2.8). Catalysed by acetylglutamate kinase: argB (ACP_2994).
(3) N-Acetyl-L-glutamate 5-phosphate => N-Acetyl-L-glutamate 5-semialdehyde. N-Acetyl-L-glutamate 5-semialdehyde + Orthophosphate + NADP+ <=> N-Acetyl-L-glutamate 5-phosphate + NADPH + H+ (R03443, EC 1.2.1.38). Catalysed by N-acetyl-gamma-glutamyl-phosphate reductase: argC (ACP_2995).
(4) N-Acetyl-L-glutamate 5-semialdehyde => N-Acetylornithine. N-Acetylornithine + 2-Oxoglutarate <=> N-Acetyl-L-glutamate 5-semialdehyde + L-Glutamate (R02283, EC 2.6.1.11). Catalysed by acetylornithine/N-succinyldiaminopimelate aminotransferase: argD (ACP_2993).
(5) N-Acetylornithine => L-Ornithine. N-Acetylornithine + H2O <=> Acetate + L-Ornithine (R00669, EC 3.5.1.16). Catalysed by acetylornithine deacetylase: ACP_0861. Alternatively: N-Acetylornithine + L-Glutamate <=> L-Ornithine + N-Acetyl-L-glutamate (R02282, EC 2.3.1.35). Catalysed by glutamate N-acetyltransferase / amino-acid N-acetyltransferase: argJ.

Glycolysis, core module involving three-carbon compounds (module M00002, complete in this genome):
(1) Glycerone phosphate <=> D-Glyceraldehyde 3-phosphate. D-Glyceraldehyde 3-phosphate <=> Glycerone phosphate (R01015, EC 5.3.1.1). Catalysed by triosephosphate isomerase (TIM): tpiA (ACP_0634).
(2) D-Glyceraldehyde 3-phosphate <=> 3-Phospho-D-glyceroyl phosphate. D-Glyceraldehyde 3-phosphate + Orthophosphate + NAD+ <=> 3-Phospho-D-glyceroyl phosphate + NADH + H+ (R01061, EC 1.2.1.12). Catalysed by glyceraldehyde 3-phosphate dehydrogenase (phosphorylating): gap (ACP_0629).
(3) 3-Phospho-D-glyceroyl phosphate <=> 3-Phospho-D-glycerate. ATP + 3-Phospho-D-glycerate <=> ADP + 3-Phospho-D-glyceroyl phosphate (R01512, EC 2.7.2.3). Catalysed by phosphoglycerate kinase: pgk (ACP_0631).
(4) 3-Phospho-D-glycerate <=> 2-Phospho-D-glycerate. 2-Phospho-D-glycerate <=> 3-Phospho-D-glycerate (R01518, EC 5.4.2.12). Catalysed by 2,3-bisphosphoglycerate-independent phosphoglycerate mutase: gpmI (ACP_0302).
(5) 2-Phospho-D-glycerate <=> Phosphoenolpyruvate. 2-Phospho-D-glycerate <=> Phosphoenolpyruvate + H2O (R00658, EC 4.2.1.11). Catalysed by enolase 1/2/3: eno (ACP_0300).
(6) Phosphoenolpyruvate => Pyruvate. ATP + Pyruvate <=> ADP + Phosphoenolpyruvate (R00200, EC 2.7.1.40). Catalysed by pyruvate kinase: pyk (ACP_1882).

Threonine biosynthesis, aspartate => homoserine => threonine (module M00018, complete in this genome):
(1) L-Aspartate => 4-Phospho-L-aspartate. ATP + L-Aspartate <=> ADP + 4-Phospho-L-aspartate (R00480, EC 2.7.2.4). Catalysed by aspartate kinase: ACP_1464.
(2) 4-Phospho-L-aspartate => L-Aspartate 4-semialdehyde. L-Aspartate 4-semialdehyde + Orthophosphate + NADP+ <=> 4-Phospho-L-aspartate + NADPH + H+ (R02291, EC 1.2.1.11). Catalysed by aspartate-semialdehyde dehydrogenase: ACP_1016, asd (ACP_1463).
(3) L-Aspartate 4-semialdehyde => L-Homoserine. L-Homoserine + NAD+ <=> L-Aspartate 4-semialdehyde + NADH + H+ (R01773, EC 1.1.1.3). Catalysed by homoserine dehydrogenase: ACP_0317. Alternatively: L-Homoserine + NADP+ <=> L-Aspartate 4-semialdehyde + NADPH + H+ (R01775, EC 1.1.1.3). Catalysed by homoserine dehydrogenase: ACP_0317.
(4) L-Homoserine => O-Phospho-L-homoserine. ATP + L-Homoserine <=> ADP + O-Phospho-L-homoserine (R01771, EC 2.7.1.39). Catalysed by homoserine kinase: thrB (ACP_0229).
(5) O-Phospho-L-homoserine => L-Threonine. O-Phospho-L-homoserine + H2O <=> L-Threonine + Orthophosphate (R01466, EC 4.2.3.1). Catalysed by threonine synthase: thrC1 (ACP_0228), thrC2 (ACP_3389), ACP_3416.

Pentose phosphate pathway, non-oxidative phase, fructose-6P => ribose-5P (module M00007, complete in this genome):
(1) D-Fructose 6-phosphate + D-Glyceraldehyde 3-phosphate <=> D-Erythrose 4-phosphate + D-Xylulose 5-phosphate (R01067, EC 2.2.1.1). Catalysed by transketolase: tkt (ACP_2276).
(2) D-Erythrose 4-phosphate + D-Fructose 6-phosphate <=> Sedoheptulose 7-phosphate + D-Glyceraldehyde 3-phosphate. Sedoheptulose 7-phosphate + D-Glyceraldehyde 3-phosphate <=> D-Erythrose 4-phosphate + D-Fructose 6-phosphate (R08575, EC 2.2.1.2). Catalysed by transaldolase: ACP_0832, tal (ACP_2636).
(3) Sedoheptulose 7-phosphate + D-Glyceraldehyde 3-phosphate <=> D-Ribose 5-phosphate + D-Xylulose 5-phosphate (R01641, EC 2.2.1.1). Catalysed by transketolase: tkt.
(4) D-Xylulose 5-phosphate <=> D-Ribulose 5-phosphate. D-Ribulose 5-phosphate <=> D-Xylulose 5-phosphate (R01529, EC 5.1.3.1). Catalysed by ribulose-phosphate 3-epimerase: rpe (ACP_2585).
(5) D-Ribulose 5-phosphate <=> D-Ribose 5-phosphate. D-Ribose 5-phosphate <=> D-Ribulose 5-phosphate (R01056, EC 5.3.1.6). Catalysed by ribose 5-phosphate isomerase B: rpiB (ACP_2277).

Citrate cycle, first carbon oxidation, oxaloacetate => 2-oxoglutarate (module M00010, complete in this genome):
(1) Oxaloacetate + Acetyl-CoA => Citrate. Citrate + CoA <=> Acetyl-CoA + H2O + Oxaloacetate (R00351, EC 2.3.3.5). Catalysed by 2-methylcitrate synthase: citZ (ACP_1789).
(2) Citrate => Isocitrate. Citrate <=> cis-Aconitate + H2O (R01325, EC 4.2.1.3). Catalysed by aconitate hydratase A / 2-methylisocitrate dehydratase: acnA (ACP_2022). Then: Isocitrate <=> cis-Aconitate + H2O (R01900, EC 4.2.1.3). Catalysed by aconitate hydratase A / 2-methylisocitrate dehydratase: acnA. Alternatively: Citrate <=> Isocitrate (R01324, EC 4.2.1.3). Catalysed by aconitate hydratase A / 2-methylisocitrate dehydratase: acnA.
(3) Isocitrate => 2-Oxoglutarate. Isocitrate + NADP+ <=> Oxalosuccinate + NADPH + H+ (R01899, EC 1.1.1.42). Catalysed by isocitrate dehydrogenase: icd1 (ACP_0089), icd2 (ACP_0990). Then: Oxalosuccinate <=> 2-Oxoglutarate + CO2 (R00268, EC 1.1.1.42). Catalysed by isocitrate dehydrogenase: icd1, icd2. Alternatively: Isocitrate + NADP+ <=> 2-Oxoglutarate + CO2 + NADPH + H+ (R00267, EC 1.1.1.42). Catalysed by isocitrate dehydrogenase: icd1, icd2. Alternatively: Isocitrate + NAD+ <=> 2-Oxoglutarate + CO2 + NADH + H+ (R00709, EC 1.1.1.41). Catalysed by isocitrate dehydrogenase (NAD+): ACP_1462.

Arginine biosynthesis, ornithine => arginine (module M00844, complete in this genome):
(1) Carbamoyl phosphate + L-Ornithine => L-Citrulline. Carbamoyl phosphate + L-Ornithine <=> Orthophosphate + L-Citrulline (R01398, EC 2.1.3.3). Catalysed by ornithine carbamoyltransferase: argF (ACP_2992).
(2) L-Citrulline + L-Aspartate => N-(L-Arginino)succinate. ATP + L-Citrulline + L-Aspartate <=> AMP + Diphosphate + N-(L-Arginino)succinate (R01954, EC 6.3.4.5). Catalysed by argininosuccinate synthase: argG (ACP_3096).
(3) N-(L-Arginino)succinate => L-Arginine + Fumarate. N-(L-Arginino)succinate <=> Fumarate + L-Arginine (R01086, EC 4.3.2.1). Catalysed by argininosuccinate lyase: argH (ACP_2991).

Cysteine biosynthesis, serine => cysteine (module M00021, complete in this genome):
(1) L-Serine => O-Acetyl-L-serine. L-Serine + Acetyl-CoA <=> O-Acetyl-L-serine + CoA (R00586, EC 2.3.1.30). Catalysed by serine O-acetyltransferase: cysE (ACP_2728).
(2) O-Acetyl-L-serine + Hydrogen sulfide => L-Cysteine. O-Acetyl-L-serine + Hydrogen sulfide <=> L-Cysteine + Acetate (R00897, EC 2.5.1.47). Catalysed by cysteine synthase: cysK2 (ACP_2729).

Lysine biosynthesis, succinyl-DAP pathway, aspartate => lysine (module M00016, partly present):
(1) L-Aspartate => 4-Phospho-L-aspartate. Reaction R00480 (ACP_1464), as in step 1 of module M00018.
(2) 4-Phospho-L-aspartate => L-Aspartate 4-semialdehyde. Reaction R02291 (ACP_1016, asd), as in step 2 of module M00018.
(3) L-Aspartate 4-semialdehyde => (2S,4S)-4-Hydroxy-2,3,4,5-tetrahydrodipicolinate. L-Aspartate 4-semialdehyde + Pyruvate <=> (2S,4S)-4-Hydroxy-2,3,4,5-tetrahydrodipicolinate + H2O (R10147, EC 4.3.3.7). Catalysed by 4-hydroxy-tetrahydrodipicolinate synthase: dapA1 (ACP_1467).
(4) (2S,4S)-4-Hydroxy-2,3,4,5-tetrahydrodipicolinate => 2,3,4,5-Tetrahydrodipicolinate. 2,3,4,5-Tetrahydrodipicolinate + NAD+ + H2O <=> (2S,4S)-4-Hydroxy-2,3,4,5-tetrahydrodipicolinate + NADH + H+ (R04198, EC 1.17.1.8). Catalysed by 4-hydroxy-tetrahydrodipicolinate reductase: dapB (ACP_1466). Alternatively: 2,3,4,5-Tetrahydrodipicolinate + NADP+ + H2O <=> (2S,4S)-4-Hydroxy-2,3,4,5-tetrahydrodipicolinate + NADPH + H+ (R04199, EC 1.17.1.8). Catalysed by 4-hydroxy-tetrahydrodipicolinate reductase: dapB.
(5) 2,3,4,5-Tetrahydrodipicolinate => N-Succinyl-2-L-amino-6-oxoheptanedioate. Succinyl-CoA + 2,3,4,5-Tetrahydrodipicolinate + H2O <=> CoA + N-Succinyl-2-L-amino-6-oxoheptanedioate (R04365, EC 2.3.1.117). Catalysed by 2,3,4,5-tetrahydropyridine-2,6-dicarboxylate N-succinyltransferase: ACP_1468.
(6) N-Succinyl-2-L-amino-6-oxoheptanedioate => N-Succinyl-LL-2,6-diaminoheptanedioate. N-Succinyl-LL-2,6-diaminoheptanedioate + 2-Oxoglutarate <=> N-Succinyl-2-L-amino-6-oxoheptanedioate + L-Glutamate (R04475, EC 2.6.1.17). Catalysed by acetylornithine/N-succinyldiaminopimelate aminotransferase: argD.
(7) N-Succinyl-LL-2,6-diaminoheptanedioate => LL-2,6-Diaminoheptanedioate. Reaction R02734. No gene is listed for this step.
(8) LL-2,6-Diaminoheptanedioate <=> meso-2,6-Diaminoheptanedioate (R02735, EC 5.1.1.7). Catalysed by diaminopimelate epimerase: dapF (ACP_3361).
(9) meso-2,6-Diaminoheptanedioate => L-Lysine. meso-2,6-Diaminoheptanedioate <=> L-Lysine + CO2 (R00451, EC 4.1.1.20). Catalysed by diaminopimelate decarboxylase: lysA (ACP_0222).

Methionine biosynthesis, aspartate => homoserine => methionine (module M00017, partly present):
(1) L-Aspartate => 4-Phospho-L-aspartate. Reaction R00480 (ACP_1464), as in step 1 of module M00018.
(2) 4-Phospho-L-aspartate => L-Aspartate 4-semialdehyde. Reaction R02291 (ACP_1016, asd), as in step 2 of module M00018.
(3) L-Aspartate 4-semialdehyde => L-Homoserine. Reaction R01773 (ACP_0317), as in step 3 of module M00018. Alternatively: Reaction R01775 (ACP_0317), as in step 3 of module M00018.
(4) L-Homoserine => O-Succinyl-L-homoserine. Reaction R01777. No gene is listed for this step.
(5) O-Succinyl-L-homoserine => L-Cystathionine. Reaction R03260. No gene is listed for this step.
(6) From the product of step 3: L-Homoserine => O-Phospho-L-homoserine. Reaction R01771 (thrB), as in step 4 of module M00018.
(7) O-Phospho-L-homoserine => L-Cystathionine. Reaction R13363. No gene is listed for this step.
(8) L-Cystathionine => L-Homocysteine. Reaction R01286. No gene is listed for this step.
(9) L-Homocysteine => L-Methionine. 5-Methyltetrahydrofolate + L-Homocysteine <=> Tetrahydrofolate + L-Methionine (R00946, EC 2.1.1.13). Catalysed by 5-methyltetrahydrofolate--homocysteine methyltransferase: metH (ACP_3337); methionine synthase / methylenetetrahydrofolate reductase (NADH): ACP_1004. Alternatively: 5-Methyltetrahydropteroyltri-L-glutamate + L-Homocysteine <=> Tetrahydropteroyltri-L-glutamate + L-Methionine (R04405, EC 2.1.1.14). Catalysed by 5-methyltetrahydropteroyltriglutamate--homocysteine methyltransferase: metE (ACP_2931).

Tryptophan biosynthesis, chorismate => tryptophan (module M00023, partly present):
(1) Chorismate => Anthranilate. Chorismate + Ammonia <=> Anthranilate + Pyruvate + H2O (R00985, EC 4.1.3.27). Catalysed by anthranilate synthase component I: trpE (ACP_2882). Alternatively: Chorismate + L-Glutamine <=> Anthranilate + Pyruvate + L-Glutamate (R00986, EC 4.1.3.27). Catalysed by anthranilate synthase component I: trpE.
(2) Anthranilate => N-(5-Phospho-D-ribosyl)anthranilate. N-(5-Phospho-D-ribosyl)anthranilate + Diphosphate <=> Anthranilate + 5-Phospho-alpha-D-ribose 1-diphosphate (R01073, EC 2.4.2.18). Catalysed by anthranilate phosphoribosyltransferase: trpD (ACP_2598).
(3) N-(5-Phospho-D-ribosyl)anthranilate <=> 1-(2-Carboxyphenylamino)-1-deoxy-D-ribulose 5-phosphate (R03509, EC 5.3.1.24). Catalysed by phosphoribosylanthranilate isomerase: trpF (ACP_1771).
(4) 1-(2-Carboxyphenylamino)-1-deoxy-D-ribulose 5-phosphate => Indoleglycerol phosphate. 1-(2-Carboxyphenylamino)-1-deoxy-D-ribulose 5-phosphate <=> Indoleglycerol phosphate + CO2 + H2O (R03508, EC 4.1.1.48). Catalysed by indole-3-glycerol phosphate synthase: trpC (ACP_1772).
(5) Indoleglycerol phosphate => L-Tryptophan. L-Serine + Indoleglycerol phosphate <=> L-Tryptophan + D-Glyceraldehyde 3-phosphate + H2O (R02722, EC 4.2.1.20). Catalysed by tryptophan synthase alpha chain: trpA (ACP_1769); tryptophan synthase beta chain: trpB (ACP_1770).

Histidine biosynthesis, PRPP => histidine (module M00026, partly present):
(1) 5-Phospho-alpha-D-ribose 1-diphosphate => 1-(5-Phospho-D-ribosyl)-ATP. 1-(5-Phospho-D-ribosyl)-ATP + Diphosphate <=> ATP + 5-Phospho-alpha-D-ribose 1-diphosphate (R01071, EC 2.4.2.17). Catalysed by ATP phosphoribosyltransferase: hisG (ACP_2341).
(2) 1-(5-Phospho-D-ribosyl)-ATP => Phosphoribosyl-AMP. Reaction R04035. No gene is listed for this step.
(3) Phosphoribosyl-AMP => 5-(5-Phospho-D-ribosylaminoformimino)-1-(5-phosphoribosyl)-imidazole-4-carboxamide. Phosphoribosyl-AMP + H2O <=> 5-(5-Phospho-D-ribosylaminoformimino)-1-(5-phosphoribosyl)-imidazole-4-carboxamide (R04037, EC 3.5.4.19). Catalysed by phosphoribosyl-AMP cyclohydrolase: ACP_2342.
(4) 5-(5-Phospho-D-ribosylaminoformimino)-1-(5-phosphoribosyl)-imidazole-4-carboxamide <=> N-(5'-Phospho-D-1'-ribulosylformimino)-5-amino-1-(5''-phospho-D-ribosyl)-4-imidazolecarboxamide (R04640, EC 5.3.1.16). Catalysed by phosphoribosylformimino-5-aminoimidazole carboxamide ribotide isomerase: ACP_2335.
(5) N-(5'-Phospho-D-1'-ribulosylformimino)-5-amino-1-(5''-phospho-D-ribosyl)-4-imidazolecarboxamide => D-erythro-1-(Imidazol-4-yl)glycerol 3-phosphate. N-(5'-Phospho-D-1'-ribulosylformimino)-5-amino-1-(5''-phospho-D-ribosyl)-4-imidazolecarboxamide + L-Glutamine <=> D-erythro-1-(Imidazol-4-yl)glycerol 3-phosphate + 1-(5'-Phosphoribosyl)-5-amino-4-imidazolecarboxamide + L-Glutamate (R04558, EC 4.3.2.10). Catalysed by imidazole glycerol-phosphate synthase subunit HisF: hisF (ACP_2336); imidazole glycerol-phosphate synthase subunit HisH: hisH (ACP_2337).
(6) D-erythro-1-(Imidazol-4-yl)glycerol 3-phosphate => 3-(Imidazol-4-yl)-2-oxopropyl phosphate. D-erythro-1-(Imidazol-4-yl)glycerol 3-phosphate <=> 3-(Imidazol-4-yl)-2-oxopropyl phosphate + H2O (R03457, EC 4.2.1.19). Catalysed by imidazoleglycerol-phosphate dehydratase: hisB (ACP_2338).
(7) 3-(Imidazol-4-yl)-2-oxopropyl phosphate => L-Histidinol phosphate. L-Histidinol phosphate + 2-Oxoglutarate <=> 3-(Imidazol-4-yl)-2-oxopropyl phosphate + L-Glutamate (R03243, EC 2.6.1.9). Catalysed by histidinol-phosphate aminotransferase: hisC (ACP_2339).
(8) L-Histidinol phosphate => L-Histidinol. Reaction R03013. No gene is listed for this step.
(9) L-Histidinol => L-Histidinal. L-Histidinol + NAD+ <=> L-Histidinal + NADH + H+ (R03012, EC 1.1.1.23). Catalysed by histidinol dehydrogenase: hisD (ACP_2340).
(10) L-Histidinal => L-Histidine. L-Histidinal + H2O + NAD+ <=> L-Histidine + NADH + H+ (R01163, EC 1.1.1.23). Catalysed by histidinol dehydrogenase: hisD.

Phenylalanine biosynthesis, chorismate => phenylpyruvate => phenylalanine (module M00024, partly present):
(1) Chorismate <=> Prephenate (R01715, EC 5.4.99.5). Catalysed by chorismate mutase: ACP_1768.
(2) Prephenate => Phenylpyruvate. Prephenate <=> Phenylpyruvate + H2O + CO2 (R01373, EC 4.2.1.51). Catalysed by prephenate dehydratase: ACP_0608.
(3) Phenylpyruvate => L-Phenylalanine. L-Phenylalanine + 2-Oxoglutarate <=> Phenylpyruvate + L-Glutamate (R00694, EC 2.6.1.1, 2.6.1.9). Catalysed by aspartate aminotransferase: aspC (ACP_2334), ACP_3309; histidinol-phosphate aminotransferase: hisC.

Tyrosine biosynthesis, chorismate => HPP => tyrosine (module M00025, partly present):
(1) Chorismate => Prephenate. Reaction R01715 (ACP_1768), as in step 1 of module M00024.
(2) Prephenate => 3-(4-Hydroxyphenyl)pyruvate. Prephenate + NAD+ <=> 3-(4-Hydroxyphenyl)pyruvate + CO2 + NADH + H+ (R01728, EC 1.3.1.12). Catalysed by prephenate dehydrogenase: ACP_1766.
(3) 3-(4-Hydroxyphenyl)pyruvate => L-Tyrosine. L-Tyrosine + 2-Oxoglutarate <=> 3-(4-Hydroxyphenyl)pyruvate + L-Glutamate (R00734, EC 2.6.1.1, 2.6.1.9). Catalysed by aspartate aminotransferase: aspC, ACP_3309; histidinol-phosphate aminotransferase: hisC.

Isoleucine biosynthesis, pyruvate => 2-oxobutanoate (module M00535, partly present):
(1) Pyruvate => (R)-2-Methylmalate. Reaction R07399. No gene is listed for this step.
(2) (R)-2-Methylmalate => 2-Methylmaleate. (R)-2-Methylmalate <=> 2-Methylmaleate + H2O (R03896, EC 4.2.1.35). Catalysed by 3-isopropylmalate/(R)-2-methylmalate dehydratase large subunit: leuC (ACP_3469); 3-isopropylmalate/(R)-2-methylmalate dehydratase small subunit: leuD (ACP_3468).
(3) 2-Methylmaleate => D-erythro-3-Methylmalate. 2-Methylmaleate + H2O <=> D-erythro-3-Methylmalate (R03898, EC 4.2.1.35). Catalysed by 3-isopropylmalate/(R)-2-methylmalate dehydratase large subunit: leuC; 3-isopropylmalate/(R)-2-methylmalate dehydratase small subunit: leuD.
(4) D-erythro-3-Methylmalate => 2-Oxobutanoate. 2-Oxobutanoate + CO2 + NADH + H+ <=> D-erythro-3-Methylmalate + NAD+ (R00994, EC 1.1.1.85). Catalysed by 3-isopropylmalate dehydrogenase: leuB (ACP_3470).

Serine biosynthesis, glycerate-3P => serine (module M00020, partly present):
(1) 3-Phospho-D-glycerate <=> 3-Phosphonooxypyruvate. 3-Phospho-D-glycerate + NAD+ <=> 3-Phosphonooxypyruvate + NADH + H+ (R01513, EC 1.1.1.95). Catalysed by D-3-phosphoglycerate dehydrogenase / 2-oxoglutarate reductase: serA (ACP_2392).
(2) 3-Phosphonooxypyruvate <=> O-Phospho-L-serine. Reaction R04173. No gene is listed for this step.
(3) O-Phospho-L-serine => L-Serine. O-Phospho-L-serine + H2O <=> L-Serine + Orthophosphate (R00582, EC 3.1.3.3). Catalysed by phosphoserine phosphatase: serB (ACP_3085).

Further reactions:
  N-Acetyl-L-citrulline => L-Citrulline. N-Acetyl-L-citrulline + H2O <=> Acetate + L-Citrulline (R09107, EC 3.5.1.16). Catalysed by acetylornithine deacetylase: ACP_0861.
  L-Threonine => 2-Oxobutanoate. L-Threonine <=> 2-Oxobutanoate + Ammonia (R00996, EC 4.3.1.19). Catalysed by threonine dehydratase: ilvA (ACP_1401).
  L-Methionine => S-Adenosyl-L-methionine. Orthophosphate + Diphosphate + S-Adenosyl-L-methionine <=> ATP + L-Methionine + H2O (R00177, EC 2.5.1.6). Catalysed by S-adenosylmethionine synthetase: metK (ACP_1783).
  L-Arginine => L-Ornithine + Urea. L-Arginine + H2O <=> L-Ornithine + Urea (R00551, EC 3.5.3.1). Catalysed by arginase: rocF (ACP_2205).
  D-Fructose 6-phosphate <=> D-Fructose 1,6-bisphosphate. ATP + D-Fructose 6-phosphate <=> ADP + D-Fructose 1,6-bisphosphate (R00756, EC 2.7.1.11). Catalysed by ATP-dependent phosphofructokinase / diphosphate-dependent phosphofructokinase: pfkA1 (ACP_0125).
  (S)-1-Pyrroline-5-carboxylate => L-Proline. L-Proline + NADP+ <=> (S)-1-Pyrroline-5-carboxylate + NADPH + H+ (R01251, EC 1.5.1.2). Catalysed by pyrroline-5-carboxylate reductase: proC (ACP_1238).
  L-Arogenate => L-Phenylalanine. L-Arogenate <=> L-Phenylalanine + H2O + CO2 (R00691, EC 4.2.1.51). Catalysed by prephenate dehydratase: ACP_0608.
  D-Ribose 5-phosphate => 5-Phospho-alpha-D-ribose 1-diphosphate. ATP + D-Ribose 5-phosphate <=> AMP + 5-Phospho-alpha-D-ribose 1-diphosphate (R01049, EC 2.7.6.1). Catalysed by ribose-phosphate pyrophosphokinase: ACP_2069.
  3-Methyl-2-oxobutanoic acid => alpha-Isopropylmalate. alpha-Isopropylmalate + CoA <=> Acetyl-CoA + 3-Methyl-2-oxobutanoic acid + H2O (R01213, EC 2.3.3.13). Catalysed by 2-isopropylmalate synthase: leuA (ACP_3471).
  alpha-Isopropylmalate => (2R,3S)-3-Isopropylmalate. (2R,3S)-3-Isopropylmalate <=> alpha-Isopropylmalate (R10170, EC 4.2.1.33). Catalysed by 3-isopropylmalate/(R)-2-methylmalate dehydratase large subunit: leuC; 3-isopropylmalate/(R)-2-methylmalate dehydratase small subunit: leuD.
  (2R,3S)-3-Isopropylmalate => 4-Methyl-2-oxopentanoate. (2R,3S)-3-Isopropylmalate + NAD+ <=> 4-Methyl-2-oxopentanoate + CO2 + NADH + H+ (R10052, EC 1.1.1.85). Catalysed by 3-isopropylmalate dehydrogenase: leuB.
  L-Aspartate <=> Oxaloacetate. L-Aspartate + 2-Oxoglutarate <=> Oxaloacetate + L-Glutamate (R00355, EC 2.6.1.1). Catalysed by aspartate aminotransferase: aspC, ACP_3309.
  L-Aspartate => L-Asparagine. ATP + L-Aspartate + L-Glutamine + H2O <=> AMP + Diphosphate + L-Asparagine + L-Glutamate (R00578, EC 6.3.5.4). Catalysed by asparagine synthase (glutamine-hydrolysing): asnB1 (ACP_1045), asnB2 (ACP_1820), ACP_3222.
  L-Glutamate => L-Glutamine. ATP + L-Glutamate + Ammonia <=> ADP + Orthophosphate + L-Glutamine (R00253, EC 6.3.1.2). Catalysed by glutamine synthetase: ACP_0595, ACP_1250.
  L-Threonine <=> Glycine. L-Threonine <=> Glycine + Acetaldehyde (R00751, EC 4.1.2.48). Catalysed by threonine aldolase: ltaE (ACP_0847).
  Glycine <=> L-Serine. 5,10-Methylenetetrahydrofolate + Glycine + H2O <=> Tetrahydrofolate + L-Serine (R00945, EC 2.1.2.1). Catalysed by glycine hydroxymethyltransferase: glyA (ACP_2846).
  L-Serine => Pyruvate. L-Serine <=> Pyruvate + Ammonia (R00220, EC 4.3.1.17, 4.3.1.19). Catalysed by L-serine dehydratase: sdaA (ACP_2311); threonine dehydratase: ilvA.
  (S)-1-Pyrroline-5-carboxylate => L-Proline. L-Proline + NAD+ <=> (S)-1-Pyrroline-5-carboxylate + NADH + H+ (R01248, EC 1.5.1.2). Catalysed by pyrroline-5-carboxylate reductase: proC.
  O-Phospho-L-serine => L-Cysteine. O-Phospho-L-serine + Hydrogen sulfide <=> L-Cysteine + Orthophosphate (R07274, EC 2.5.1.47). Catalysed by cysteine synthase: cysK2.
  L-Phenylalanine => L-Tyrosine. Tetrahydrobiopterin + L-Phenylalanine + Oxygen <=> Dihydrobiopterin + L-Tyrosine + H2O (R01795, EC 1.14.16.1). Catalysed by phenylalanine-4-hydroxylase: phhA (ACP_3318).
  O-Acetyl-L-serine => S-Sulfo-L-cysteine. O-Acetyl-L-serine + Thiosulfate <=> S-Sulfo-L-cysteine + Acetate (R03132, EC 2.5.1.144). Catalysed by S-sulfo-L-cysteine synthase (O-acetyl-L-serine-dependent): ACP_2892.
  L-Histidinol => L-Histidine. L-Histidinol + 2 NAD+ + H2O <=> L-Histidine + 2 NADH + 2 H+ (R01158, EC 1.1.1.23). Catalysed by histidinol dehydrogenase: hisD.
  L-Leucine <=> 4-Methyl-2-oxopentanoate. L-Leucine + 2-Oxoglutarate <=> 4-Methyl-2-oxopentanoate + L-Glutamate (R01090, EC 2.6.1.42). Catalysed by branched-chain amino acid aminotransferase: ilvE.

Modules complete in this genome:
  Valine/isoleucine biosynthesis, pyruvate => valine / 2-oxobutanoate => isoleucine (M00019)
  Cysteine biosynthesis, serine => cysteine (M00021)
  Shikimate pathway, phosphoenolpyruvate + erythrose-4P => chorismate (M00022)
  Ornithine biosynthesis, glutamate => ornithine (M00028)
  Citrate cycle, first carbon oxidation, oxaloacetate => 2-oxoglutarate (M00010)
  Glycolysis, core module involving three-carbon compounds (M00002)
  PRPP biosynthesis, ribose-5P => PRPP (M00005)
  Pentose phosphate pathway, non-oxidative phase, fructose-6P => ribose-5P (M00007)
  Threonine biosynthesis, aspartate => homoserine => threonine (M00018)
  Isoleucine biosynthesis, threonine => 2-oxobutanoate => isoleucine (M00570)
  Leucine biosynthesis, 2-oxoisovalerate => 2-oxoisocaproate (M00432)
  Arginine biosynthesis, ornithine => arginine (M00844)
